# Alanine, aspartate and glutamate metabolism - Faecalibacterium prausnitzii L2-6
KEGG pathway fpr00250
Organism: Faecalibacterium prausnitzii L2-6 (Prokaryotes > Bacteria > Clostridia > Faecalibacterium)
Projected from a reference pathway through KEGG orthologs, so not all of it need apply to this organism.
Class: Metabolism > Amino acid metabolism

## Reactions
  L-Glutamate <=> Ammonia + 2-Oxoglutarate. L-Glutamate + NADP+ + H2O <=> 2-Oxoglutarate + Ammonia + NADPH + H+ (R00248, EC 1.4.1.13, 1.4.1.4). Catalysed by glutamate dehydrogenase (NADP+): FP2_19300; glutamate synthase (NADPH) large chain: FP2_19280; glutamate synthase (NADPH) small chain: FP2_14600, FP2_19270, FP2_21000.
  L-Glutamine + 2-Oxoglutarate => L-Glutamate. 2 L-Glutamate + NADP+ <=> L-Glutamine + 2-Oxoglutarate + NADPH + H+ (R00114, EC 1.4.1.13). Catalysed by glutamate synthase (NADPH) large chain: FP2_19280; glutamate synthase (NADPH) small chain: FP2_14600, FP2_19270, FP2_21000.
  L-Glutamate => L-Glutamine. ATP + L-Glutamate + Ammonia <=> ADP + Orthophosphate + L-Glutamine (R00253, EC 6.3.1.2). Catalysed by glutamine synthetase: FP2_01720, FP2_01730.
  L-Glutamine => Ammonia + L-Glutamate. L-Glutamine + H2O <=> L-Glutamate + Ammonia (R00256, EC 6.3.5.5). Catalysed by carbamoyl-phosphate synthase large subunit: FP2_15440; carbamoyl-phosphate synthase small subunit: FP2_15430.
  L-Glutamine => Carbamoyl phosphate. 2 ATP + L-Glutamine + HCO3- + H2O <=> 2 ADP + Orthophosphate + L-Glutamate + Carbamoyl phosphate (R00575, EC 6.3.5.5). Catalysed by carbamoyl-phosphate synthase large subunit: FP2_15440; carbamoyl-phosphate synthase small subunit: FP2_15430.
  L-Glutamine => D-Glucosamine 6-phosphate. L-Glutamine + D-Fructose 6-phosphate <=> L-Glutamate + D-Glucosamine 6-phosphate (R00768, EC 2.6.1.16). Catalysed by glutamine---fructose-6-phosphate transaminase (isomerizing): FP2_10180.
  L-Glutamine => 5-Phosphoribosylamine. 5-Phosphoribosylamine + Diphosphate + L-Glutamate <=> L-Glutamine + 5-Phospho-alpha-D-ribose 1-diphosphate + H2O (R01072, EC 2.4.2.14). Catalysed by amidophosphoribosyltransferase: FP2_01470.
  L-Aspartate <=> Oxaloacetate. L-Aspartate + 2-Oxoglutarate <=> Oxaloacetate + L-Glutamate (R00355, EC 2.6.1.1). Catalysed by aspartate aminotransferase: FP2_11280.
  L-Aspartate => L-Asparagine. ATP + L-Aspartate + Ammonia <=> AMP + Diphosphate + L-Asparagine (R00483, EC 6.3.1.1). Catalysed by aspartate--ammonia ligase: FP2_15110.
  L-Asparagine => L-Aspartate. L-Asparagine + H2O <=> L-Aspartate + Ammonia (R00485, EC 3.5.1.1). Catalysed by L-asparaginase: FP2_32430.
  L-Aspartate <=> L-Asparagine. ATP + L-Aspartate + L-Glutamine + H2O <=> AMP + Diphosphate + L-Asparagine + L-Glutamate (R00578, EC 6.3.5.4). Catalysed by asparagine synthase (glutamine-hydrolysing): FP2_30810.
  L-Aspartate => N6-(1,2-Dicarboxyethyl)-AMP. GTP + IMP + L-Aspartate <=> GDP + Orthophosphate + N6-(1,2-Dicarboxyethyl)-AMP (R01135, EC 6.3.4.4). Catalysed by adenylosuccinate synthase: FP2_23010.
  N6-(1,2-Dicarboxyethyl)-AMP => Fumarate. N6-(1,2-Dicarboxyethyl)-AMP <=> Fumarate + AMP (R01083, EC 4.3.2.2). Catalysed by adenylosuccinate lyase: FP2_01550.
  L-Aspartate => N-Carbamoyl-L-aspartate. Carbamoyl phosphate + L-Aspartate <=> Orthophosphate + N-Carbamoyl-L-aspartate (R01397, EC 2.1.3.2). Catalysed by aspartate carbamoyltransferase catalytic subunit: FP2_05360; aspartate carbamoyltransferase regulatory subunit: FP2_05350.
  L-Aspartate => N-(L-Arginino)succinate. ATP + L-Citrulline + L-Aspartate <=> AMP + Diphosphate + N-(L-Arginino)succinate (R01954, EC 6.3.4.5). Catalysed by argininosuccinate synthase: FP2_28090.
  N-(L-Arginino)succinate => Fumarate. N-(L-Arginino)succinate <=> Fumarate + L-Arginine (R01086, EC 4.3.2.1). Catalysed by argininosuccinate lyase: FP2_28110.
